Reactions with no subsystem in Roseburia intestinalis (metagenomic species pangenome msp_0017) (part 3 of 3)
Subsystem of Gut microbiome atlas model msp_0017, a genome-scale metabolic model of Roseburia intestinalis (metagenomic species pangenome msp_0017). It holds 582 reactions.

reaction | equation | compartment | EC | gene rule | PMID
Carboxylic-ester hydrolase | H2O + Carboxylic ester => Carboxylic acid + Alcohol + H+ | cytosol | 3.1.1.1 | - | -
Dethiobiotin:sulfur sulfurtransferase | 2 S-Adenosyl-L-methionine + S + Dethiobiotin => 2 L-Methionine + BIOT + 2 5'-Deoxyadenosine | cytosol | 2.8.1.6 | - | -
L-Histidinal:NAD+ oxidoreductase | 2 NADH + H+ + L-Histidine => H2O + 2 NAD + L-Histidinal | cytosol | 1.1.1.23 | - | -
2-Lysophosphatidylcholine acylhydrolase | 2 H2O + Lecithin => 2 Carboxylic acid + 2 H+ + Glycerophosphocholine | cytosol | 3.1.1.5 | - | -
(S)-2-Hydroxy-acid:oxygen 2-oxidoreductase | O2 + (S)-2-Hydroxyacid => H2O2 + 2-Oxo acid | cytosol | 1.1.3.15 | - | -
rxn05778 | NADH + NH3 + 2-Oxo acid => H2O + NAD + alpha-Amino acid | cytosol | 1.4.1.1, 1.4.1.2, 1.4.1.3, 1.4.1.4, 1.4.1.5, 1.4.1.7, 1.4.1.8, 1.4.1.9, 1.4.1.10, 1.4.1.12, 1.4.1.15, 1.4.1.19, 1.4.1.20 | - | -
rxn05779 | NADPH + NH3 + 2-Oxo acid => H2O + NADP + alpha-Amino acid | cytosol | 1.4.1.1, 1.4.1.2, 1.4.1.3, 1.4.1.4, 1.4.1.5, 1.4.1.7, 1.4.1.8, 1.4.1.9, 1.4.1.10, 1.4.1.12, 1.4.1.15, 1.4.1.19, 1.4.1.20 | - | -
acyl-[acyl-carrier-protein]:NAD+ oxidoreductase | NADH + H+ + trans-2,3-Dehydroacyl-[acyl-carrier protein] => NAD + Acyl-[acyl-carrier protein] | cytosol | 1.3.1.9 | - | -
NADH:ubiquinone oxidoreductase | NADH + H+ + Q => NAD + QH2 | cytosol | 1.6.5.3 | - | -
Protein glutamine amidohydrolase | H2O + Protein glutamine => NH3 + Protein glutamate | cytosol | 3.5.1.44 | - | -
ATP:protein-L-histidine N(pi)-phosphotransferase | ADP + H+ + Protein N-pros-phosphohistidine => ATP + Protein histidine | cytosol | 2.7.13.1 | - | -
UDP-N-acetyl-D-glucosamine:phosphatidylinositol | UDP-N-acetylglucosamine + 1-Phosphatidyl-myo-inositol <=> UDP + N-Acetyl-D-glucosaminylphosphatidylinositol | cytosol | 2.4.1.198 | - | -
N-Acyl-D-glucosamine 6-phosphate 2-epimerase | N-Acyl-D-mannosamine 6-phosphate <=> N-Acyl-D-glucosamine 6-phosphate | cytosol | 5.1.3.9 | - | -
UDP-N-acetyl-D-glucosamine:beta-D-galactosyl-1,4-N-acetyl-D- | UDP-N-acetylglucosamine + beta-D-Galactosyl-1,4-N-acetyl-D-glucosaminyl-R <=> UDP + N-Acetyl-beta-D-glucosaminyl-1,6-beta-D-galactosyl-1,4-N-acetyl-D- glucosaminyl-R | cytosol | 2.4.1.150 | - | -
UDPgalactose:beta-D-galactosyl-1,4-N-acetyl-D-glucosaminide | UDP-galactose + beta-D-Galactosyl-1,4-N-acetyl-D-glucosaminyl-R <=> UDP + alpha-D-Galactosyl-1,3-beta-D-galactosyl-1,4-N-acetyl-D- glucosaminyl-R | cytosol | 2.4.1.87 | - | -
rxn06285 | S-Adenosyl-L-methionine + DNA adenine => S-Adenosyl-homocysteine + H+ + DNA 6-methylaminopurine | cytosol | 2.1.1.72 | - | -
S-Adenosyl-L-methionine:DNA-cytosine N-methyltransferase | S-Adenosyl-L-methionine + DNA cytosine => S-Adenosyl-homocysteine + H+ + DNA N4-methylcytosine | cytosol | 2.1.1.113 | - | -
tRNA-uridine uracilmutase | tRNA uridine => tRNA pseudouridine | cytosol | 5.4.99.12 | - | -
alpha-L-fucoside fucohydrolase | H2O + alpha-L-Fucoside => Alcohol + L-Fucose | cytosol | 3.2.1.51 | - | -
(3R)-3-Hydroxyacyl-CoA hydro-lyase | (R)-3-Hydroxyacyl-CoA <=> H2O + cis-2,3-Dehydroacyl-CoA | cytosol | 4.2.1.17 | - | -
S-Adenosyl-L-methionine:unsaturated-phospholipid methyltransferase | S-Adenosyl-L-methionine + Phospholipid olefinic fatty acid => S-Adenosyl-homocysteine + H+ + Phospholipid cyclopropane fatty acid | cytosol | 2.1.1.79 | - | -
ADP-D-ribosyl-[dinitrogen reductase] ADPribosylhydrolase | H2O + ADP-D-ribosyl-[dinitrogen reductase] <=> ADP-D-ribose + [Dinitrogen reductase] | cytosol | 3.2.2.24 | - | -
rxn06394 | H2O + GM3 => Neu5Ac + LacCer | cytosol | 3.2.1.18 | - | -
Diphthine:ammonia ligase (ADP-forming) | ATP + NH3 + Diphthine => ADP + Phosphate + H+ + Diphthamide | cytosol | 6.3.2.22 | - | -
tRNA-guanine:queuine tRNA-ribosyltransferase | Base Q + tRNA guanine => H+ + Guanine + tRNA queuine | cytosol | 2.4.2.29 | - | -
Monocarboxylic acid amide amidohydrolase | H2O + Monocarboxylic acid amide => NH3 + Carboxylic acid | cytosol | 3.5.1.4 | - | -
NADH:protein-disulfide oxidoreductase | NAD + Protein dithiol => NADH + H+ + Protein disulfide | cytosol | 1.8.1.8 | - | -
NADPH:protein-disulfide oxidoreductase | NADP + Protein dithiol <=> NADPH + H+ + Protein disulfide | cytosol | 1.8.1.8 | - | -
UDPglucose:poly(glycerol-phosphate) alpha-D-glucosyltransferase | UDP-glucose + (Glycerophosphate)n <=> UDP + alpha-D-Glucosylpoly(glycerol phosphate) | cytosol | 2.4.1.52 | - | -
S-(2-Hydroxyacyl)glutathione hydrolase | H2O + S-(2-Hydroxyacyl)glutathione => GSH + 2-Hydroxy carboxylate | cytosol | 3.1.2.6 | - | -
arsenate reductase | 2 GSH + 2 H+ + Arsenate <=> H2O + Oxidized glutathione + Arsenite | cytosol | 1.20.4.1 | - | -
Aminoacyl-tRNA aminoacylhydrolase | H2O + N-Substituted aminoacyl-tRNA => H+ + tRNA + N-Substituted amino acid | cytosol | 3.1.1.29 | - | -
Digalactosyl-diacylglycerol galactohydrolase | H2O + DGDG => Galactose + MGDG | cytosol | 3.2.1.22 | - | -
rxn06760 | H2O + GD1a => Neu5Ac + GM1 | cytosol | 3.2.1.18 | - | -
D-Galactosyl-N-acetyl-D-galactosaminyl-(N-acetylneuraminyl)-D- | H2O + GM1 => Galactose + GM2 | cytosol | 3.2.1.23 | - | -
rxn06752 | H2O + GM2 => Neu5Ac + GA2 | cytosol | 3.2.1.18 | - | -
Cyanoglycoside glucohydrolase | H2O + Cyanoglycoside => D-Glucose + Cyanohydrin | cytosol | 3.2.1.21 | - | -
rxn06889 | cis-3-Chloro-2-propene-1-ol => 2 H+ + cis-3-Chloroallyl aldehyde | cytosol | 1.1.1.1 | - | -
rubredoxin:superoxide oxidoreductase | 2 H+ + O2- + Reduced rubredoxin <=> H2O2 + Oxidized rubredoxin | cytosol | 1.15.1.2 | - | -
N-carbamoyl-L-amino acid amidohydrolase | H2O + H+ + N-Carbamoyl-L-amino acid <=> CO2 + NH3 + L-Amino acid | cytosol | 3.5.1.87 | - | -
rxn07056 | H2O + Amide => NH3 + Carboxylic acid | cytosol | 3.5.1.1, 3.5.1.2, 3.5.1.3, 3.5.1.4, 3.5.1.5, 3.5.1.6, 3.5.1.12, 3.5.1.19, 3.5.1.20, 3.5.1.29, 3.5.1.30, 3.5.1.35, 3.5.1.38, 3.5.1.42, 3.5.1.43, 3.5.1.44 | - | -
rxn07059 | NH3 + Amide => H2O + H+ + Amidines | cytosol | 3.5.3.5, 3.5.3.6, 3.5.3.9, 3.5.3.12, 3.5.3.13 | - | -
alpha-D-glucuronate:N-acetyl-beta-D-galactosaminyl-(1->4)-beta-D- | UDPglucuronate + N-Acetyl-beta-D-galactosaminyl-(1->4)-beta-D- glucuronosylproteoglycan <=> UDP + beta-D-Glucuronosyl-(1->3)-N-acetyl-beta-D-galactosaminyl-(1->4)- beta-D-glucuronosylproteoglycan | cytosol | 2.4.1.226 | - | -
NADH:quinone oxidoreductase | NADH + H+ + Chinone => NAD + Quinol | cytosol | 1.6.5.2 | - | -
myo-inositol-hexakisphosphate 5-phosphohydrolase | H2O + Phytate => Phosphate + H+ + myo-Inositol 1,2,3,4,6-pentakisphosphate | cytosol | 3.1.3.62, 3.1.3.72 | - | -
myo-inositol-hexakisphosphate 5-phosphohydrolase | H2O + Phytate => Phosphate + H+ + myo-Inositol pentakisphosphate | cytosol | 3.1.3.62 | - | -
rxn07846 | 2 GTP <=> 2 PPi + cdiGMP | cytosol | 4.6.1.- | - | -
cyclic bis(3->5')diguanylate 3-guanylylhydrolase | H2O + cdiGMP <=> 5'-Phosphoguanylyl(3'->5')guanosine | cytosol | 3.1.4.52 | - | -
3-oxoacyl-[acyl-carrier-protein] reductase (n-C4:0) | NADPH + H+ + Acetoacetyl-ACP => NADP + (R)-3-Hydroxyacyl-[acyl-carrier protein] | cytosol | 1.1.1.100 | - | -
3-oxoacyl-[acyl-carrier-protein] synthase (n-C12:1) | H+ + Malonyl-acyl-carrierprotein- + cis-dec-3-enoyl-[acyl-carrier protein] => CO2 + ACP + 3-oxo-cis-dodec-5-enoyl-[acyl-carrier protein] | cytosol | 2.3.1.41 | - | -
3-oxoacyl-[acyl-carrier-protein] reductase (n-C12:1) | NADPH + H+ + 3-oxo-cis-dodec-5-enoyl-[acyl-carrier protein] => NADP + (R)-3-hydroxy-cis-dodec-5-enoyl-[acyl-carrier protein] | cytosol | 1.1.1.100 | - | -
3-oxoacyl-[acyl-carrier-protein] synthase (n-C18:0) | H+ + Malonyl-acyl-carrierprotein- + Palmitoyl-ACP => CO2 + ACP + 3-Oxooctadecanoyl-[acyl-carrier protein] | cytosol | 2.3.1.41 | - | -
3-oxoacyl-[acyl-carrier-protein] reductase (n-C18:0) | NADPH + H+ + 3-Oxooctadecanoyl-[acyl-carrier protein] => NADP + R-3-Hydroxyoctadecanoyl-acyl-carrierprotein- | cytosol | 1.1.1.100 | - | -
allantoate amidohydrolase | 2 H2O + 2 H+ + Allantoate => CO2 + 2 NH3 + Ureidoglycolate | cytosol | 3.5.3.9 | - | -
Biotin synthase | S-Adenosyl-L-methionine + S + Dethiobiotin => L-Methionine + H+ + BIOT + 5'-Deoxyadenosine | cytosol | 2.8.1.6 | - | -
cyclopropane fatty acid synthase (Phosphatidylethanolamine, n-C16:0) | 2 S-Adenosyl-L-methionine + phosphatidylethanolamine dihexadec-9enoyl => 2 S-Adenosyl-homocysteine + 3 H+ + cyclopropane phosphatidylethanolamine dihexadec-9,10-cyclo-anoyl | cytosol | 2.1.1.79 | - | -
cyclopropane fatty acid synthase (Phosphatidylethanolamine, n-C18:0) | 2 S-Adenosyl-L-methionine + phosphatidylethanolamine dioctadec-11-enoyl => 2 S-Adenosyl-homocysteine + 3 H+ + cyclopropane phosphatidylethanolamine dioctadec-11,12-cyclo-anoyl | cytosol | 2.1.1.79 | - | -
enoyl-[acyl-carrier-protein] reductase (NADH) (n-C12:1) | NADH + H+ + trans-3-cis-5-dodecenoyl-[acyl-carrier protein] => NAD + cis-dodec-5-enoyl-[acyl-carrier protein] | cytosol | 1.3.1.9 | - | -
3-oxoacyl-[acyl-carrier-protein] synthase (n-C14:1) | H+ + Malonyl-acyl-carrierprotein- + cis-dodec-5-enoyl-[acyl-carrier protein] => CO2 + ACP + 3-oxo-cis-myristol-7-eoyl-[acyl-carrier protein] | cytosol | 2.3.1.41 | - | -
3-oxoacyl-[acyl-carrier-protein] reductase (n-C14:1) | NADPH + H+ + 3-oxo-cis-myristol-7-eoyl-[acyl-carrier protein] => NADP + (R)-3-hydroxy-cis-myristol-7-eoyl-[acyl-carrier protein] | cytosol | 1.1.1.100 | - | -
enoyl-[acyl-carrier-protein] reductase (NADH) (n-C14:1) | NADH + H+ + trans-3-cis-7-myristoleoyl-[acyl-carrier protein] => NAD + Tetradecenoyl-ACP | cytosol | 1.3.1.9 | - | -
3-oxoacyl-[acyl-carrier-protein] synthase (n-C16:1) | H+ + Malonyl-acyl-carrierprotein- + Tetradecenoyl-ACP => CO2 + ACP + 3-oxo-cis-palm-9-eoyl-[acyl-carrier protein] | cytosol | 2.3.1.41 | - | -
3-oxoacyl-[acyl-carrier-protein] reductase (n-C16:1) | NADPH + H+ + 3-oxo-cis-palm-9-eoyl-[acyl-carrier protein] => NADP + (R)-3-hydroxy-cis-palm-9-eoyl-[acyl-carrier protein] | cytosol | 1.1.1.100 | - | -
fatty-acyl-ACP hydrolase | H2O + Tetradecenoyl-ACP => H+ + ACP + tetradecenoate | cytosol | 3.1.2.14 | - | -
enoyl-[acyl-carrier-protein] reductase (NADH) (n-C16:1) | NADH + H+ + trans-3-cis-9-palmitoleoyl-[acyl-carrier protein] => NAD + Hexadecenoyl-ACP | cytosol | 1.3.1.9 | - | -
3-oxoacyl-[acyl-carrier-protein] synthase (n-C18:1) | H+ + Malonyl-acyl-carrierprotein- + Hexadecenoyl-ACP => CO2 + ACP + 3-oxo-cis-vacc-11-enoyl-[acyl-carrier protein] | cytosol | 2.3.1.41 | - | -
3-oxoacyl-[acyl-carrier-protein] reductase (n-C18:1) | NADPH + H+ + 3-oxo-cis-vacc-11-enoyl-[acyl-carrier protein] => NADP + (R)-3-hydroxy-cis-vacc-11-enoyl-[acyl-carrier protein] | cytosol | 1.1.1.100 | - | -
fatty-acyl-ACP hydrolase | H2O + Hexadecenoyl-ACP => H+ + ACP + hexadecenoate | cytosol | 3.1.2.14 | - | -
enoyl-[acyl-carrier-protein] reductase (NADH) (n-C18:0) | NADH + H+ + trans-octadec-2-enoyl-[acyl-carrier protein] => NAD + Octadecanoyl-ACP | cytosol | 1.3.1.9 | - | -
enoyl-[acyl-carrier-protein] reductase (NADH) (n-C18:1) | NADH + H+ + trans-3-cis-11-vacceoyl-[acyl-carrier protein] => NAD + Octadecenoyl-ACP | cytosol | 1.3.1.9 | - | -
fatty-acyl-ACP hydrolase | H2O + Octadecenoyl-ACP => H+ + ACP + octadecenoate | cytosol | 3.1.2.14 | - | -
3-hydroxyacyl-CoA dehydratase (3-hydroxyoctadecanoyl-CoA) | H2O + (2E)-Octadecenoyl-CoA => (S)-3-Hydroxyoctadecanoyl-CoA | cytosol | 4.2.1.17 | - | -
fatty-acid-CoA ligase (decanoate transport via vectoral Co-A coupling) | ATP + CoA + H+ + Decanoate => PPi + AMP + Decanoyl-CoA | cytosol | 6.2.1.3 | - | -
fatty-acid-CoA ligase (hexanoate transport via vectoral Co-A coupling) | ATP + CoA + H+ + Hexanoate => PPi + AMP + Hexanoyl-CoA | cytosol | 6.2.1.3 | - | -
fatty-acid-CoA ligase (octanoate transport via vectoral Co-A coupling) | ATP + CoA + H+ + octanoate => PPi + AMP + Octanoyl-CoA | cytosol | 6.2.1.3 | - | -
Glycerophosphodiester phosphodiesterase (Glycerophosphoserine) | H2O + Glycerophosphoserine => L-Serine + Glycerol-3-phosphate | cytosol | 3.1.4.46 | - | -
L-Lactate dehydrogenase (ubiquinone) | L-Lactate + Ubiquinone-8 => Pyruvate + Ubiquinol-8 | cytosol | 1.1.2.3 | - | -
L-Lactate dehydrogenase (menaquinone) | L-Lactate + Menaquinone 8 => Pyruvate + Menaquinol 8 | cytosol | 1.1.2.3 | - | -
Lysophospholipase L1 (2-acylglycerophosphoethanolamine, n-C12:0) (periplasm) | H2O + 1-Acyl-sn-glycero-3-phosphoethanolamine dodecanoyl => H+ + Glycerophosphoethanolamine + ddca | cytosol | 3.1.1.5 | - | -
Lysophospholipase L1 (2-acylglycerophosphoethanolamine, n-C14:0) (periplasm) | H2O + 1-Acyl-sn-glycero-3-phosphoethanolamine tetradecanoyl => H+ + Glycerophosphoethanolamine + Myristic acid | cytosol | 3.1.1.5 | - | -
Lysophospholipase L1 (2-acylglycerophosphoethanolamine, n-C14:1) (periplasm) | H2O + 1-Acyl-sn-glycero-3-phosphoethanolamine tetradec-7-enoyl => H+ + Glycerophosphoethanolamine + tetradecenoate | cytosol | 3.1.1.5 | - | -
Lysophospholipase L1 (2-acylglycerophosphoethanolamine, n-C16:0) (periplasm) | H2O + 1-Acyl-sn-glycero-3-phosphoethanolamine hexadecanoyl => H+ + Palmitate + Glycerophosphoethanolamine | cytosol | 3.1.1.5 | - | -
Lysophospholipase L1 (2-acylglycerophosphoethanolamine, n-C16:1) (periplasm) | H2O + 1-Acyl-sn-glycero-3-phosphoethanolamine hexadec-9-enoyl => H+ + Glycerophosphoethanolamine + hexadecenoate | cytosol | 3.1.1.5 | - | -
Lysophospholipase L1 (2-acylglycerophosphoethanolamine, n-C18:0) (periplasm) | H2O + H+ + L-2-Lysophosphatidylethanolamine => Glycerophosphoethanolamine + ocdca | cytosol | 3.1.1.5 | - | -
Lysophospholipase L1 (2-acylglycerophosphoethanolamine, n-C18:1) (periplasm) | H2O + L-2-Lysophosphatidylethanolamine => H+ + Glycerophosphoethanolamine + octadecenoate | cytosol | 3.1.1.5 | - | -
Lysophospholipase L1 (2-acylglycerophosphoglycerol, n-C12:0) (periplasm) | H2O + 1-Acyl-sn-glycero-3-phosphoglycerol dodecanoyl => H+ + ddca + Glycerophosphoglycerol | cytosol | 3.1.1.5 | - | -
Glycerophosphodiester phosphodiesterase (Glycerophosphoglycerol) | H2O + Glycerophosphoglycerol => Glycerol-3-phosphate + Glycerol | cytosol | 3.1.4.46 | - | -
Lysophospholipase L1 (2-acylglycerophosphoglycerol, n-C14:0) (periplasm) | H2O + 1-Acyl-sn-glycero-3-phosphoglycerol tetradecanoyl => H+ + Glycerophosphoglycerol + Myristic acid | cytosol | 3.1.1.5 | - | -
Lysophospholipase L1 (2-acylglycerophosphoglycerol, n-C14:1) (periplasm) | H2O + 1-Acyl-sn-glycero-3-phosphoglycerol tetradec-7-enoyl => H+ + Glycerophosphoglycerol + tetradecenoate | cytosol | 3.1.1.5 | - | -
Lysophospholipase L1 (2-acylglycerophosphoglycerol, n-C16:0) (periplasm) | H2O + 1-Acyl-sn-glycero-3-phosphoglycerol hexadecanoyl => H+ + Palmitate + Glycerophosphoglycerol | cytosol | 3.1.1.5 | - | -
Lysophospholipase L1 (2-acylglycerophosphoglycerol, n-C16:1) (periplasm) | H2O + 1-Acyl-sn-glycero-3-phosphoglycerol hexadec-9-enoyl => H+ + Glycerophosphoglycerol + hexadecenoate | cytosol | 3.1.1.5 | - | -
Lysophospholipase L1 (2-acylglycerophosphoglycerol, n-C18:0) (periplasm) | H2O + 1-Acyl-sn-glycero-3-phosphoglycerol octadecanoyl => H+ + ocdca + Glycerophosphoglycerol | cytosol | 3.1.1.5 | - | -
Lysophospholipase L1 (2-acylglycerophosphoglycerol, n-C18:1) (periplasm) | H2O + 1-Acyl-sn-glycero-3-phosphoglycerol octadec-11-enoyl => H+ + Glycerophosphoglycerol + octadecenoate | cytosol | 3.1.1.5 | - | -
Lysophospholipase L2 (2-acylglycerophosphotidate, n-C12:0) | H2O + 2-dodecanoyl-sn-glycerol 3-phosphate => H+ + Glycerol-3-phosphate + ddca | cytosol | 3.1.1.5 | - | -
Lysophospholipase L2 (2-acylglycerophosphotidate, n-C14:0) | H2O + 2-tetradecanoyl-sn-glycerol 3-phosphate => H+ + Glycerol-3-phosphate + Myristic acid | cytosol | 3.1.1.5 | - | -
Lysophospholipase L2 (2-acylglycerophosphotidate, n-C14:1) | H2O + 2-tetradec-7-enoyl-sn-glycerol 3-phosphate => H+ + Glycerol-3-phosphate + tetradecenoate | cytosol | 3.1.1.5 | - | -
Lysophospholipase L2 (2-acylglycerophosphotidate, n-C16:0) | H2O + 2-hexadecanoyl-sn-glycerol 3-phosphate => H+ + Glycerol-3-phosphate + Palmitate | cytosol | 3.1.1.5 | - | -
Lysophospholipase L2 (2-acylglycerophosphotidate, n-C16:1) | H2O + 2-hexadec-9-enoyl-sn-glycerol 3-phosphate => H+ + Glycerol-3-phosphate + hexadecenoate | cytosol | 3.1.1.5 | - | -
Lysophospholipase L2 (2-acylglycerophosphotidate, n-C18:0) | H2O + 2-octadecanoyl-sn-glycerol 3-phosphate => H+ + Glycerol-3-phosphate + ocdca | cytosol | 3.1.1.5 | - | -
Lysophospholipase L2 (2-acylglycerophosphotidate, n-C18:1) | H2O + 2-octadec-11-enoyl-sn-glycerol 3-phosphate => H+ + Glycerol-3-phosphate + octadecenoate | cytosol | 3.1.1.5 | - | -
Lysophospholipase L2 (2-acylglycerophosphoethanolamine, n-C12:0) | H2O + 2-Acyl-sn-glycero-3-phosphoethanolamine dodecanoyl => H+ + Glycerophosphoethanolamine + ddca | cytosol | 3.1.1.5 | - | -
Lysophospholipase L2 (2-acylglycerophosphoethanolamine, n-C14:0) | H2O + 2-Acyl-sn-glycero-3-phosphoethanolamine tetradecanoyl => H+ + Glycerophosphoethanolamine + Myristic acid | cytosol | 3.1.1.5 | - | -
Lysophospholipase L2 (2-acylglycerophosphoethanolamine, n-C14:1) | H2O + 2-Acyl-sn-glycero-3-phosphoethanolamine tetradec-7-enoyl => H+ + Glycerophosphoethanolamine + tetradecenoate | cytosol | 3.1.1.5 | - | -
Lysophospholipase L2 (2-acylglycerophosphoethanolamine, n-C16:0) | H2O + 2-Acyl-sn-glycero-3-phosphoethanolamine (n-C16:0) => H+ + Palmitate + Glycerophosphoethanolamine | cytosol | 3.1.1.5 | - | -
Lysophospholipase L2 (2-acylglycerophosphoethanolamine, n-C16:1) | H2O + 2-Acyl-sn-glycero-3-phosphoethanolamine hexadec-9-enoyl => H+ + Glycerophosphoethanolamine + hexadecenoate | cytosol | 3.1.1.5 | - | -
Lysophospholipase L2 (2-acylglycerophosphoethanolamine, n-C18:0) | H2O + 2-Acyl-sn-glycero-3-phosphoethanolamine (n-C18:0) => H+ + Glycerophosphoethanolamine + ocdca | cytosol | 3.1.1.5 | - | -
Lysophospholipase L2 (2-acylglycerophosphoethanolamine, n-C18:1) | H2O + 2-Acyl-sn-glycero-3-phosphoethanolamine octadec-11-enoyl => H+ + Glycerophosphoethanolamine + octadecenoate | cytosol | 3.1.1.5 | - | -
Lysophospholipase L2 (2-acylglycerophosphoglycerol, n-C12:0) | H2O + 2-Acyl-sn-glycero-3-phosphoglycerol dodecanoyl => H+ + ddca + Glycerophosphoglycerol | cytosol | 3.1.1.5 | - | -
Lysophospholipase L2 (2-acylglycerophosphoglycerol, n-C14:0) | H2O + 2-Acyl-sn-glycero-3-phosphoglycerol tetradecanoyl => H+ + Glycerophosphoglycerol + Myristic acid | cytosol | 3.1.1.5 | - | -
Lysophospholipase L2 (2-acylglycerophosphoglycerol, n-C14:1) | H2O + 2-Acyl-sn-glycero-3-phosphoglycerol tetradec-7-enoyl => H+ + Glycerophosphoglycerol + tetradecenoate | cytosol | 3.1.1.5 | - | -
Lysophospholipase L2 (2-acylglycerophosphoglycerol, n-C16:0) | H2O + 2-Acyl-sn-glycero-3-phosphoglycerol hexadecanoyl => H+ + Palmitate + Glycerophosphoglycerol | cytosol | 3.1.1.5 | - | -
Lysophospholipase L2 (2-acylglycerophosphoglycerol, n-C16:1) | H2O + 2-Acyl-sn-glycero-3-phosphoglycerol hexadec-9-enoyl => H+ + Glycerophosphoglycerol + hexadecenoate | cytosol | 3.1.1.5 | - | -
Lysophospholipase L2 (2-acylglycerophosphoglycerol, n-C18:0) | H2O + 2-Acyl-sn-glycero-3-phosphoglycerol octadecanoyl => H+ + ocdca + Glycerophosphoglycerol | cytosol | 3.1.1.5 | - | -
Lysophospholipase L2 (2-acylglycerophosphoglycerol, n-C18:1) | H2O + 2-Acyl-sn-glycero-3-phosphoglycerol octadec-11-enoyl => H+ + Glycerophosphoglycerol + octadecenoate | cytosol | 3.1.1.5 | - | -
Lysyl-tRNA synthetase | ATP + L-Lysine + H+ + tRNA(Lys) => PPi + AMP + L-Lysine-tRNA (Lys) | cytosol | 6.1.1.6 | - | -
murein L,D-carboxypeptidase (murein5px4p) (periplasm) | H2O + two disacharide linked murein units, pentapeptide crosslinked tetrapeptide (A2pm->D-ala) (middle of chain) <=> Ala-Ala + two disacharide linked murein units, tripeptide crosslinked tetrapeptide (A2pm->D-ala) (middle of chain) | cytosol | 3.4.17.13 | - | -
murein L,D-carboxypeptidase (murein5p5p) (periplasm) | H2O + two linked disacharide pentapeptide murein units (uncrosslinked, middle of chain) <=> Ala-Ala + two linked disacharide pentapeptide and tripeptide murein units (uncrosslinked, middle of chain) | cytosol | 3.4.17.13 | - | -
murein L,D-carboxypeptidase (murein5px3p) (periplasm) | H2O + two disacharide linked murein units, pentapeptide corsslinked tripeptide (A2pm->A2pm) (middle of chain) <=> Ala-Ala + two disacharide linked murein units, tripeptide crosslinked tripeptide (A2pm->A2pm) (middle of chain) | cytosol | 3.4.17.13 | - | -
5'-nucleotidase (dIMP) | H2O + dIMP => Phosphate + H+ + Deoxyinosine | cytosol | 3.1.3.5 | - | -
Nucleoside triphosphate tripolyhydrolase | H2O + GTP => H+ + Guanosine + Triphosphate | cytosol | 3.1.5.1 | - | -
phosphoadenylyl-sulfate reductase (glutaredoxin) | 3-phosphoadenylylsulfate + glutaredoxin (reduced) => Adenosine 3-5-bisphosphate + Sulfite + glutaredoxin (oxidized) | cytosol | 1.8.4.8 | - | -
Adenosine 3',5'-bisphosphate 3'(2')-phosphohydrolase | H2O + Adenosine 3-5-bisphosphate => Phosphate + AMP + H+ | cytosol | 3.1.3.7 | - | -
polyphosphate kinase | ATP + Phosphate + H+ <=> ADP + PPi | cytosol | 2.7.4.1 | - | -
UDP-N-acetyl-D-glucosamine pyrophosphohydrolase (periplasm) | H2O + UDP-N-acetylglucosamine => UMP + N-Acetyl-D-glucosamine1-phosphate | cytosol | 3.6.1.45 | - | -
N-acetyl-D-glucosamine 1-phosphatase (periplasm) | H2O + N-Acetyl-D-glucosamine1-phosphate => Phosphate + H+ + N-Acetyl-D-glucosamine | cytosol | 3.1.3.10 | - | -
UDPgalactose pyrophosphohydrolase | H2O + UDP-galactose => UMP + D-Galactose 1-phosphate | cytosol | 3.6.1.45 | - | -
UDP-D-glucuronate pyrophosphohydrolase (periplasm) | H2O + UDPglucuronate => UMP + D-Glucuronate 1-phosphate | cytosol | 3.6.1.45 | - | -
L-sorbitol dehydrogenase (L-sorbose-producing) | NADH + H+ + L-Sorbose => NAD + D-Gulitol | cytosol | 1.1.1.14 | - | -
1,4-alpha-glucan branching enzyme | Amylose <=> Glycogen | cytosol | 2.4.1.18 | - | -
cpd00155 phosphorylase | Phosphate + H+ + Glycogen <=> Glucose-1-phosphate + glycogen(n-1) | cytosol | 2.4.1.1 | - | -
glycogen phosphorylase | Phosphate + H+ + branching glycogen <=> Glucose-1-phosphate + glycogen(n-1)branch | cytosol | 2.4.1.1 | - | -
glycogen synthase (ADPGlc) | ADPglucose + glycogen(n-1) <=> ADP + Glycogen | cytosol | 2.4.1.21 | - | -
1,4-alpha-glucan branching enzyme (glycogen -> bglycogen) | Glycogen <=> branching glycogen | cytosol | 2.4.1.18 | - | -
glycogen synthase (UDPGlc) | UDP-glucose + glycogen(n-1) <=> UDP + Glycogen | cytosol | 2.4.1.11 | - | -
glutamate-5-semialdehyde dehydrogenase | NADH + L-Glutamyl 5-phosphate <=> NAD + Phosphate + L-Glutamate5-semialdehyde | cytosol | 1.2.1.41 | - | -
fatty-acid--CoA ligase (n-C26:0), peroxisomal | ATP + CoA + H+ + hexacosanoate => PPi + AMP + Hexacosanoyl-CoA | cytosol | 6.2.1.3 | - | -
fatty-acid--CoA ligase (n-C24:0), peroxisomal | ATP + CoA + H+ + tetracosanoate => PPi + AMP + Lignoceroyl-CoA | cytosol | 6.2.1.3 | - | -
fatty-acyl-ACP hydrolase | H2O + Octadecynoyl-ACP => H+ + ACP + octadecynoate | cytosol | 3.1.2.14 | - | -
fatty-acid--CoA ligase (octadecynoate) | ATP + CoA + H+ + octadecynoate => PPi + AMP + Octadecynoyl-CoA | cytosol | 6.2.1.3 | - | -
3-hydroxyacyl-CoA dehydratase (3-hydroxyhexacosyl-CoA), peroxisomal | H2O + trans-Hexacos-2-enoyl-CoA <=> (S)-3-Hydroxyhexacosyl-CoA | cytosol | 4.2.1.17 | - | -
NADH dehydrogenase, mitochondrial | NADH + H+ + Ubiquinone-6 => NAD + Ubiquinol-6 | cytosol | 1.6.99.3 | - | -
biotin synthase | S + Dethiobiotin => 2 H+ + BIOT | cytosol | 2.8.1.6 | - | -
4-amino-5-hydroxymethyl-2-methylpyrimidine synthetase | AIR => Phosphate + Glycolaldehyde + Toxopyrimidine | cytosol | - | - | -
cytosine 5-methyltransferase | S-Adenosyl-L-methionine + Cytosine => S-Adenosyl-homocysteine + H+ + 5-Methylcytosine | cytosol | 2.1.1.37 | - | -
dihydroxy-acid dehydratase (2,3-dihydroxy-3-methylpentanoate) | 2,3-Dihydroxy-3-methylvalerate => H2O + (R)-2-Oxo-3-methylpentanoate | cytosol | 4.2.1.9 | - | -
alpha-amylase | Starch <=> Dextrin | cytosol | 3.2.1.1 | - | -
alpha-N-arabinofuranosidase | 2 H2O + Arabinan <=> 3 L-Arabinose | cytosol | 3.2.1.55 | - | -
xylan 1,4-beta-xylosidase | H2O + 1,4-beta-D-Xylan <=> Xylose | cytosol | 3.2.1.37 | - | -
dCMP deaminase (CMP) | H2O + CMP + H+ => NH3 + UMP | cytosol | 3.5.4.12 | - | -
NAD kinase (GTP) | NAD + GTP => NADP + GDP | cytosol | 2.7.1.23 | - | -
NAD kinase (dGTP) | NAD + dGTP => NADP + dGDP | cytosol | 2.7.1.23 | - | -
NAD kinase (dTTP) | NAD + TTP => NADP + dTDP | cytosol | 2.7.1.23 | - | -
cob(I)alamin adenosyltransferase | H2O + ATP + Cbl <=> Phosphate + PPi + Calomide | cytosol | 2.5.1.17 | - | -
Phosphatidylglycerol phosphate phosphatase (Ecoli) | H2O + Phosphatidylglycerophosphate => Phosphate + H+ + Phospatidylglycerol (Ecoli) | cytosol | 3.1.3.27 | - | -
CDP-glycerol:poly(glycerophosphate) glycerophosphotransferase | 45 CDPglycerol + N-Acetyl-beta-D-mannosaminyl-1,4-N-acetyl-D- glucosaminyldiphosphoundecaprenol => 45 CMP + Prenol-45n teichoic acid | cytosol | 2.7.8.12 | - | -
Poly(glycerol-phosphate) alpha-glucosyltransferase | 45 UDP-glucose + Prenol-45n teichoic acid => 45 UDP + Prenol-45n teichoic acid-glucose substituted | cytosol | 2.4.1.52 | - | -
Teichoic acid (unsubstituted) export | Prenol-45n teichoic acid + Peptidoglycan polymer (n-1 subunits) => Undecaprenylphosphate + glycerol teichoic acid (n=45), linked, unsubstituted | cytosol | 3.6.3.40 | - | -
palmitoyl-lipoteichoic acid synthesis (n=24), linked, unsubstituted | 24 CDPglycerol + Diglucosyl-1,2 dipalmitoylglycerol => 24 CMP + Palmitoyllipoteichoic acid (n=24), linked, unsubstituted | cytosol | 2.7.8.12 | - | -
palmitoyl-lipoteichoic acid synthesis (n=24), linked, glucose substituted | 24 UDP-glucose + Palmitoyllipoteichoic acid (n=24), linked, unsubstituted => 24 UDP + Palmitoyllipoteichoic acid (n=24), linked, glucose substituted | cytosol | 2.4.1.52 | - | -
myristoyl-lipoteichoic acid synthesis (n=24), linked, unsubstituted | 24 CDPglycerol + Diglucosyl-1,2 dimyristoylglycerol => 24 CMP + Myristoyllipoteichoic acid (n=24), linked, unsubstituted | cytosol | 2.7.8.12 | - | -
myristoyl-lipoteichoic acid synthesis (n=24), linked, glucose substituted | 24 UDP-glucose + Myristoyllipoteichoic acid (n=24), linked, unsubstituted => 24 UDP + Myristoyllipoteichoic acid (n=24), linked, glucose substituted | cytosol | 2.4.1.52 | - | -
stearoyl-lipoteichoic acid synthesis (n=24), linked, unsubstituted | 24 CDPglycerol + Diglucosyl-1,2 distearoylglycerol => 24 CMP + Stearoyllipoteichoic acid (n=24), linked, unsubstituted | cytosol | 2.7.8.12 | - | -
stearoyl-lipoteichoic acid synthesis (n=24), linked, glucose substituted | 24 UDP-glucose + Stearoyllipoteichoic acid (n=24), linked, unsubstituted => 24 UDP + Stearoyllipoteichoic acid (n=24), linked, glucose substituted | cytosol | 2.4.1.52 | - | -
isoheptadecanoyl-lipoteichoic acid synthesis (n=24), linked, unsubstituted | 24 CDPglycerol + Diglucosyl-1,2 diisoheptadecanoylglycerol => 24 CMP + Isoheptadecanoyllipoteichoic acid (n=24), linked, unsubstituted | cytosol | 2.7.8.12 | - | -
isoheptadecanoyl-lipoteichoic acid synthesis (n=24), linked, glucose substituted | 24 UDP-glucose + Isoheptadecanoyllipoteichoic acid (n=24), linked, unsubstituted => 24 UDP + Isoheptadecanoyllipoteichoic acid (n=24), linked, glucose substituted | cytosol | 2.4.1.52 | - | -
anteisoheptadecanoyl-lipoteichoic acid synthesis (n=24), linked, unsubstituted | 24 CDPglycerol + Diglucosyl-1,2 dianteisoheptadecanoylglycerol => 24 CMP + Anteisoheptadecanoyllipoteichoic acid (n=24), linked, unsubstituted | cytosol | 2.7.8.12 | - | -
anteisoheptadecanoyl-lipoteichoic acid synthesis (n=24), linked, glucose substituted | 24 UDP-glucose + Anteisoheptadecanoyllipoteichoic acid (n=24), linked, unsubstituted => 24 UDP + Anteisoheptadecanoyllipoteichoic acid (n=24), linked, glucose substituted | cytosol | 2.4.1.52 | - | -
isotetradecanoyl-lipoteichoic acid synthesis (n=24), linked, unsubstituted | 24 CDPglycerol + Diglucosyl-1,2 diisotetradecanoylglycerol => 24 CMP + Isotetradecanoyllipoteichoic acid (n=24), linked, unsubstituted | cytosol | 2.7.8.12 | - | -
isotetradecanoyl-lipoteichoic acid synthesis (n=24), linked, glucose substituted | 24 UDP-glucose + Isotetradecanoyllipoteichoic acid (n=24), linked, unsubstituted => 24 UDP + Isotetradecanoyllipoteichoic acid (n=24), linked, glucose substituted | cytosol | 2.4.1.52 | - | -
isopentadecanoyl-lipoteichoic acid synthesis (n=24), linked, unsubstituted | 24 CDPglycerol + Diglucosyl-1,2 diisopentadecanoylglycerol => 24 CMP + Isopentadecanoyllipoteichoic acid (n=24), linked, unsubstituted | cytosol | 2.7.8.12 | - | -
isopentadecanoyl-lipoteichoic acid synthesis (n=24), linked, glucose substituted | 24 UDP-glucose + Isopentadecanoyllipoteichoic acid (n=24), linked, unsubstituted => 24 UDP + Isopentadecanoyllipoteichoic acid (n=24), linked, glucose substituted | cytosol | 2.4.1.52 | - | -
anteisopentadecanoyl-lipoteichoic acid synthesis (n=24), linked, unsubstituted | 24 CDPglycerol + Diglucosyl-1,2 dianteisopentadecanoylglycerol => 24 CMP + Anteisopentadecanoyllipoteichoic acid (n=24), linked, unsubstituted | cytosol | 2.7.8.12 | - | -
anteisopentadecanoyl-lipoteichoic acid synthesis (n=24), linked, glucose substituted | 24 UDP-glucose + Anteisopentadecanoyllipoteichoic acid (n=24), linked, unsubstituted => 24 UDP + Anteisopentadecanoyllipoteichoic acid (n=24), linked, glucose substituted | cytosol | 2.4.1.52 | - | -
isohexadecanoyl-lipoteichoic acid synthesis (n=24), linked, unsubstituted | 24 CDPglycerol + Diglucosyl-1,2 diisohexadecanoylglycerol => 24 CMP + Isohexadecanoyllipoteichoic acid (n=24), linked, unsubstituted | cytosol | 2.7.8.12 | - | -
isohexadecanoyl-lipoteichoic acid synthesis (n=24), linked, glucose substituted | 24 UDP-glucose + Isohexadecanoyllipoteichoic acid (n=24), linked, unsubstituted => 24 UDP + Isohexadecanoyllipoteichoic acid (n=24), linked, glucose substituted | cytosol | 2.4.1.52 | - | -
S-Adenosyl-L-methionine:tRNA (guanine-N1-)-methyltransferase | S-Adenosyl-L-methionine + tRNA guanine => S-Adenosyl-homocysteine + H+ + tRNA containing N1-methylguanine | cytosol | 2.1.1.31 | - | -
S-Adenosyl-L-methionine:tRNA (guanine-N7-)-methyltransferase | S-Adenosyl-L-methionine + tRNA guanine => S-Adenosyl-homocysteine + tRNA containing N7-methylguanine | cytosol | 2.1.1.33 | - | -
4-(phosphonooxy)threonine:NAD oxidoreductase | NAD + 4-(Phosphonooxy)-threonine <=> NADH + CO2 + 3-Amino-2-oxopropyl phosphate | cytosol | 1.1.1.262 | - | -
ferrochelatase | Fe2+ + Protoporphyrin <=> Heme + 2 H+ | cytosol | - | - | -
adenine phosphoribosyltransferase | PPi + AICAR <=> PRPP + C04051 | cytosol | 2.4.2.7 | - | -
3-Hydroxybutyryl-CoA-hydratase | H2O + Crotonyl-CoA <=> 3-Hydroxybutyryl-CoA | cytosol | - | - | -
3-Hydroxybutyryl-CoA-reductase | NAD + 3-Hydroxybutyryl-CoA <=> NADH + H+ + Acetoacetyl-CoA | cytosol | - | - | -
ferredoxin-NADP reductase | NADP + H+ + ferrodoxin (reduced form 4:2) <=> NADPH + ferrodoxin (oxidized form 4:2) | cytosol | 1.18.1.2 | - | -
L-Lactate dehydrogenase (menaquinone-7) | L-Lactate + Menaquinone 7 => Pyruvate + mql7 | cytosol | 1.1.2.3 | - | -
L-Lactate dehydrogenase (methylmenaquinone-7) | L-Lactate + methylmenaquinone 7 => Pyruvate + methymenaquinol 7 | cytosol | 1.1.2.3 | - | -
NADH dehydrogenase (methylmenaquinone7 & no proton) | NADH + H+ + methylmenaquinone 7 => NAD + methymenaquinol 7 | cytosol | 1.6.99.3 | - | -
proline oxidase | L-Proline + Ubiquinone-8 => H+ + 1-Pyrroline-5-carboxylate + Ubiquinol-8 | cytosol | 1.5.1.2 | - | -
Peptidoglycan subunit synthesis | 2 Undecaprenyl-diphospho-N-acetylmuramoyl--N-acetylglucosamine-L-ala-D-glu-meso-2-6-diaminopimeloyl-D-ala-D-ala => 2 H+ + 2 Bactoprenyl diphosphate + two linked disacharide pentapeptide murein units (uncrosslinked, middle of chain) | cytosol | - | - | -
[enzyme]-S-sulfanylcysteine:tRNA-uridine sulfurtransferase(ATP-hydrolysing) | ATP + tRNA uridine + C15812 <=> PPi + AMP + C15811 + tRNA containing s2U | cytosol | 2.8.1.4 | - | -
ATP:[protein]-L-tyrosine O-phosphotransferase (receptor-type) | ATP + Protein tyrosine => ADP + Protein tyrosine phosphate | cytosol | 2.7.10.1, 2.7.10.2, 2.7.12.1, 2.7.12.2 | - | -
Protein-tyrosine-phosphate phosphohydrolase | H2O + Protein tyrosine phosphate => Phosphate + H+ + Protein tyrosine | cytosol | 3.1.3.48 | - | -
Alditol:NAD+ 1-oxidoreductase | NADH + H+ + Aldose => NAD + Alditol | cytosol | 1.1.1.21 | - | -
Alditol:NADP+ 1-oxidoreductase | NADP + Alditol <=> NADPH + H+ + Aldose | cytosol | 1.1.1.21 | - | -
deoxyhypusine synthase, cytosolic/mitochondrial | H2O + Spermidine + Ubiquinone-6 => 4-Aminobutanal + 1,3-Propanediamine + Ubiquinol-6 | cytosol | 1.5.99.6 | - | -
Spermidine dehydrogenase | 4-Aminobutanal + 1,3-Propanediamine + FADH2 => H2O + FAD + Spermidine | cytosol | - | - | -